Transport [c, mm] in Saccharomyces cerevisiae S288C
Subsystem of Model Exported from COBRA Toolbox (hongzhonglu/yeast_GEM_multi_omics_analysis), a genome-scale metabolic model of Saccharomyces cerevisiae S288C. It holds 14 reactions.

reaction | equation | compartment | EC | gene rule | PMID
H2O transport, cytoplasm-mitochondrial membrane | H2O (s_0803) <-> H2O (s_3226) | cytoplasm | - | - | -
carbon dioxide transport, cytoplasm-mitochondrial membrane | CO2 (s_0456) <-> CO2 (s_3129) | cytoplasm | - | - | -
palmitoleoyl-CoA transport, cytoplasm-mitochondrial membrane | palmitoleoyl-CoA(4-) (s_2877) <-> palmitoleoyl-CoA(4-) (s_3320) | cytoplasm | - | - | -
oleoyl-CoA transport, cytoplasm-mitochondrial membrane | oleoyl-CoA (s_1262) <-> oleoyl-CoA (s_3322) | cytoplasm | - | - | -
diglyceride (1-16:0, 2-16:1) transport, mitochondrial membrane-cytoplasm | diglyceride (1-16:0, 2-16:1) (s_3521) <-> diglyceride (1-16:0, 2-16:1) (s_3497) | cytoplasm | - | - | -
diglyceride (1-16:1, 2-16:1) transport, mitochondrial membrane-cytoplasm | diglyceride (1-16:1, 2-16:1) (s_3522) <-> diglyceride (1-16:1, 2-16:1) (s_3500) | cytoplasm | - | - | -
diglyceride (1-18:0, 2-16:1) transport, mitochondrial membrane-cytoplasm | diglyceride (1-18:0, 2-16:1) (s_3523) <-> diglyceride (1-18:0, 2-16:1) (s_3502) | cytoplasm | - | - | -
diglyceride (1-18:1, 2-16:1) transport, mitochondrial membrane-cytoplasm | diglyceride (1-18:1, 2-16:1) (s_3524) <-> diglyceride (1-18:1, 2-16:1) (s_3504) | cytoplasm | - | - | -
diglyceride (1-16:0, 2-18:1) transport, mitochondrial membrane-cytoplasm | diglyceride (1-16:0, 2-18:1) (s_3525) <-> diglyceride (1-16:0, 2-18:1) (s_3506) | cytoplasm | - | - | -
diglyceride (1-16:1, 2-18:1) transport, mitochondrial membrane-cytoplasm | diglyceride (1-16:1, 2-18:1) (s_3526) <-> diglyceride (1-16:1, 2-18:1) (s_3508) | cytoplasm | - | - | -
palmitate transport, mitochondrial membrane-cytoplasm | palmitate (s_3271) <-> palmitate (s_1286) | cytoplasm | - | - | -
stearate transport, mitochondrial membrane-cytoplasm | stearate (s_3277) <-> stearate (s_1449) | cytoplasm | - | - | -
phosphatidylglycerol transport | phosphatidylglycerol backbone (s_3736) -> phosphatidylglycerol backbone (s_3737) | cytoplasm | - | - | -
cardiolipin transport | cardiolipin backbone (s_3738) -> cardiolipin backbone (s_3739) | cytoplasm | - | - | -